Anaplerotic Reactions in an organism or community that the file does not name
Subsystem of lane122s000521_bin.2.p (franciscozorrilla/soil_auxo), a genome-scale metabolic model of an organism or community that the file does not name. It holds 5 reactions and 7 genes.
The model file names no subsystems; reactions are grouped by the subsystem or pathway that their identifiers have in BiGG, VMH, KEGG or MetaCyc, so a group may be only a fragment of its pathway.

- Isocitrate → Glyoxylate + Succinate in the cytosol. Isocitrate lyase (EC 4.1.3.1), encoded by NODE_15_length_130094_cov_11_853150_21.
- L-Malate + NADP+ → CO2 + NADPH + Pyruvate in the cytosol. Malic enzyme (NADP) (EC 1.1.1.40), encoded by NODE_1_length_999778_cov_11_915455_86 or NODE_6_length_288160_cov_12_578424_7.
- H2O + Diphosphate → H+ + 2 Phosphate in the cytosol. Inorganic diphosphatase (EC 3.6.1.1), encoded by NODE_15_length_130094_cov_11_853150_64 or NODE_1_length_999778_cov_11_915455_220 or NODE_3_length_467404_cov_12_136510_277.
- H2O + Inorganic triphosphate → H+ + Phosphate + Diphosphate in the cytosol. Inorganic triphosphatase (EC 3.6.1.25), encoded by NODE_15_length_130094_cov_11_853150_64 or NODE_1_length_999778_cov_11_915455_220.
- ATP + Oxaloacetate → ADP + CO2 + Phosphoenolpyruvate in the cytosol. Phosphoenolpyruvate carboxykinase (EC 4.1.1.49), encoded by NODE_3_length_467404_cov_12_136510_20.